gapfilled_cpd00017_c0 (C-CoMP-STC/GEM-mit1002): Alanine, aspartate and glutamate metabolism
Organism: an organism or community that the file does not name
26 reactions and 28 genes.
The model file names no subsystems; reactions are grouped by the subsystem or pathway that their identifiers have in BiGG, VMH, KEGG or MetaCyc, so a group may be only a fragment of its pathway.

- H2O + N-Acetyl-L-aspartate <=> Acetate + L-Aspartate in the cytosol. N-Acetyl-L-aspartate amidohydrolase (EC 3.5.1.15), encoded by 2912.
- H2O + O2 + L-Aspartate => NH3 + H2O2 + Oxaloacetate in the cytosol. L-Aspartic acid:oxygen oxidoreductase (deaminating) (EC 1.4.3.16, 1.4.3.2), encoded by 2630.
- 2-Oxoglutarate + L-Aspartate <=> L-Glutamate + Oxaloacetate in the cytosol. L-Aspartate:2-oxoglutarate aminotransferase (EC 2.6.1.1), encoded by 2073 or 2183.
- 2-Oxoglutarate + L-Alanine <=> Pyruvate + L-Glutamate in the cytosol. L-Alanine:2-oxoglutarate aminotransferase (EC 2.6.1.2), encoded by 2222.
- L-Alanine + Glyoxalate <=> Pyruvate + Glycine in the cytosol. L-Alanine:glyoxylate aminotransferase (EC 2.6.1.44), encoded by 1940 or 1527.
- H2O + NAD + L-Alanine <=> NADH + NH3 + Pyruvate + H+ in the cytosol. L-Alanine:NAD+ oxidoreductase (deaminating) (EC 1.4.1.1), encoded by 2098.
- Pyruvate + GABA <=> L-Alanine + 4-Oxobutanoate in the cytosol. 4-aminobutyrate transaminase (pyruvate dependent) (EC 2.6.1.-, 2.6.1.19, 2.6.1.96), no gene assigned.
- H2O + NAD + 4-Oxobutanoate => NADH + Succinate + 2 H+ in the cytosol. Succinate-semialdehyde:NAD+ oxidoreductase (EC 1.2.1.16, 1.2.1.24), encoded by 3868.
- H2O + NADP + 4-Oxobutanoate <=> NADPH + Succinate + 2 H+ in the cytosol. Succinate-semialdehyde:NADP+ oxidoreductase (EC 1.2.1.16, 1.2.1.79), no gene assigned.
- 2-Oxoglutarate + GABA <=> L-Glutamate + 4-Oxobutanoate in the cytosol. 4-Aminobutanoate:2-oxoglutarate aminotransferase (EC 2.6.1.19), no gene assigned.
- L-Glutamine + D-fructose-6-phosphate <=> L-Glutamate + D-Glucosamine phosphate in the cytosol. L-glutamine:D-fructose-6-phosphate isomerase (deaminating) (EC 2.6.1.16), encoded by 3775.
- H2O + NAD + L-Glutamate <=> NADH + NH3 + 2-Oxoglutarate + H+ in the cytosol. L-Glutamate:NAD+ oxidoreductase (deaminating) (EC 1.4.1.2, 1.4.1.3, 1.4.1.4), encoded by 1953.
- H2O + NADP + L-Glutamate <=> NADPH + NH3 + 2-Oxoglutarate + H+ in the cytosol. L-Glutamate:NADP+ oxidoreductase (deaminating) (EC 1.4.1.3, 1.4.1.4), encoded by 3136 or 1798 or 3033 or 3034.
- NADP + 2 L-Glutamate <=> NADPH + 2-Oxoglutarate + L-Glutamine + H+ in the cytosol. L-Glutamate:NADP+ oxidoreductase (transaminating) (EC 1.4.1.13), encoded by 3034 and 3033.
- H2O + ATP + L-Aspartate + L-Glutamine => PPi + AMP + L-Glutamate + 2 H+ + L-Asparagine in the cytosol. L-aspartate:L-glutamine amido-ligase (AMP-forming) (EC 6.3.5.4), encoded by 2756 or 1227.
- ATP + NH3 + L-Glutamate => ADP + Phosphate + L-Glutamine + H+ in the cytosol. L-Glutamate:ammonia ligase (ADP-forming) (EC 6.3.1.2), encoded by 3079.
- H2O + L-Glutamine => NH3 + L-Glutamate in the cytosol. L-Glutamine amidohydrolase (EC 3.5.1.2, 3.5.1.38, 6.3.5.4), encoded by 1414 or 2730 or 1413.
- L-Glutamate + H+ => CO2 + GABA in the cytosol. L-glutamate 1-carboxy-lyase (4-aminobutanoate-forming) (EC 4.1.1.15), encoded by 3575.
- 2 H2O + NADP + 1-Pyrroline-5-carboxylate <=> NADPH + L-Glutamate + H+ in the cytosol. (S)-1-pyrroline-5-carboxylate:NADP+ oxidoreductase (EC 1.5.1.12), encoded by 3658 or 617.
- 2 H2O + NAD + 1-Pyrroline-5-carboxylate <=> NADH + L-Glutamate + H+ in the cytosol. (S)-1-pyrroline-5-carboxylate:NAD+ oxidoreductase (EC 1.5.1.12), no gene assigned.
- H2O + L-Asparagine => NH3 + L-Aspartate in the cytosol. L-Asparagine amidohydrolase (EC 3.5.1.1, 3.5.1.38), encoded by 1767.
- ATP + L-Aspartate + Citrulline => PPi + AMP + 2 H+ + L-Argininosuccinate in the cytosol. L-Citrulline:L-aspartate ligase (AMP-forming) (EC 6.3.4.5), encoded by 454.
- L-Argininosuccinate <=> L-Arginine + Fumarate in the cytosol. 2-(Nomega-L-arginino)succinate arginine-lyase (fumarate-forming) (EC 4.3.2.1), encoded by 453.
- L-Aspartate <=> NH3 + Fumarate in the cytosol. L-Aspartate ammonia-lyase (EC 3.5.1.38, 4.3.1.1), no gene assigned.
- L-Aspartate <=> D-Aspartate in the cytosol. aspartate racemase (EC 5.1.1.13), no gene assigned.
- H2O + 2 ATP + CO2 + NH3 => 2 ADP + Phosphate + 3 H+ + Carbamoylphosphate in the cytosol. Carbon-dioxide:ammonia ligase (ADP-forming,carbamate-phosphorylating) (EC 6.3.4.16, 6.3.4.16-), encoded by 928.